Glycine, serine and threonine metabolism in Saccharomyces cerevisiae S288C
Subsystem of The Consensus Genome-Scale Metabolic Model of Yeast (hongzhonglu/digital_cell_course), a genome-scale metabolic model of Saccharomyces cerevisiae S288C. It holds 26 reactions and 21 genes.

1. aspartate kinase (r_0215), EC 2.7.2.4
   ATP + L-aspartate => 4-phospho-L-aspartate + ADP  (cytoplasm)
   Genes: HOM3
   Evidence: PMID 9315655

2. aspartate-semialdehyde dehydrogenase (r_0219), EC 1.2.1.11
   4-phospho-L-aspartate + H+ + NADPH => L-aspartate 4-semialdehyde + NADP(+) + phosphate  (cytoplasm)
   Genes: HOM2
   Evidence: PMID 2570346

3. homoserine dehydrogenase (NADH) (r_0546), EC 1.1.1.3
   H+ + L-aspartate 4-semialdehyde + NADH => L-homoserine + NAD  (cytoplasm)
   Genes: HOM6
   Evidence: PMID 8500624, 11341914

4. homoserine kinase (r_0548), EC 2.7.1.39
   ATP + L-homoserine => ADP + H+ + O-phospho-L-homoserine  (cytoplasm)
   Genes: THR1
   Evidence: PMID 8973190

5. threonine synthase (r_1041), EC 4.2.3.1
   H2O + O-phospho-L-homoserine => L-threonine + phosphate  (cytoplasm)
   Genes: THR4
   Evidence: PMID 8082795

6. L-threonine deaminase (r_0692), EC 4.3.1.17, 4.3.1.19
   L-threonine => 2-oxobutanoate + ammonium  (cytoplasm)
   Genes: CHA1
   Evidence: PMID 1628804

7. threonine aldolase (r_1040), EC 4.1.2.48
   L-threonine => acetaldehyde + L-glycine  (cytoplasm)
   Genes: GLY1
   Evidence: PMID 9151955

8. glycine hydroxymethyltransferase (r_0502), EC 2.1.2.1
   L-serine + THF <=> 5,10-methylenetetrahydrofolate + H2O + L-glycine  (cytoplasm)
   Genes: SHM2
   Evidence: PMID 8852837
   Note: alternative MetaNetX ID MNXR124474 (PR #220)

9. homoserine dehydrogenase (NADP) (r_0547), EC 1.1.1.3
   H+ + L-aspartate 4-semialdehyde + NADPH => L-homoserine + NADP(+)  (cytoplasm)
   Genes: HOM6
   Evidence: PMID 8500624

10. L-allo-threonine dehydrogenase (r_0676), EC 1.1.1.381
   L-allothreonine + NADP(+) <=> H+ + L-2-amino-3-oxobutanoate + NADPH  (cytoplasm)
   Genes: ORA1
   Evidence: PMID 12535615

11. glycine C-acetyltransferase (r_0500)
   coenzyme A + L-2-amino-3-oxobutanoate => acetyl-CoA + L-glycine  (cytoplasm)
   Evidence: PMID 3086094

12. L-2-amino-3-oxobutanoate decarboxylation (spontaneous) (r_1872)
   H+ + L-2-amino-3-oxobutanoate => aminoacetone + carbon dioxide  (cytoplasm)

13. Aminoacetone:oxygen oxidoreductase(deaminating)(flavin-containing) (r_0200)
   aminoacetone + H2O + oxygen => ammonium + hydrogen peroxide + methylglyoxal  (cytoplasm)
   Evidence: PMID 3086094

14. L-serine dehydrogenase (r_0690), EC 1.1.1.381
   L-serine + NADP(+) => H+ + L-alpha-formylglycine + NADPH  (cytoplasm)
   Genes: ORA1
   Evidence: PMID 12535615

15. glycine hydroxymethyltransferase (r_0503), EC 2.1.2.1
   L-serine + THF <=> 5,10-methylenetetrahydrofolate + H2O + L-glycine  (mitochondrion)
   Genes: SHM1
   Evidence: PMID 22672422, 8852837
   Note: alternative MetaNetX ID MNXR124474 (PR #220)

16. glycine cleavage system (r_0501), EC 1.4.4.2, 1.8.1.4, 2.1.2.10
   L-glycine + NAD + THF => 5,10-methylenetetrahydrofolate + ammonium + carbon dioxide + NADH  (mitochondrion)
   Genes: GCV3 and GCV1 and LPD1 and GCV2

17. glycine-cleavage complex (lipoamide) (r_0505), EC 1.2.4.2, 1.4.4.2, 1.8.1.4, 2.1.2.10, 2.3.1.61
   dihydrolipoamide + NAD => H+ + lipoamide + NADH  (mitochondrion)
   Genes: (GCV3 and GCV1 and LPD1 and GCV2) or (KGD2 and LPD1 and KGD1)

18. L-allo-threonine aldolase (r_0675), EC 4.1.2.48
   L-allothreonine => acetaldehyde + L-glycine  (cytoplasm)
   Genes: GLY1
   Evidence: PMID 9151955

19. phosphoglycerate dehydrogenase (r_0891), EC 1.1.1.399, 1.1.1.95
   3-phosphonato-D-glycerate(3-) + NAD => 3-phospho-hydroxypyruvate + H+ + NADH  (cytoplasm)
   Genes: SER3 or SER33
   Evidence: PMID 12525494

20. phosphoserine transaminase (r_0918), EC 2.6.1.52
   3-phospho-hydroxypyruvate + L-glutamate => 2-oxoglutarate + 3-phospho-serine  (cytoplasm)
   Genes: SER1
   Evidence: PMID 8017107

21. phosphoglycerate dehydrogenase (r_4570), EC 1.1.1.95
   NAD + 2-hydroxyglutarate <=> 2-oxoglutarate + H+ + NADH  (cytoplasm)
   Genes: SER33 or SER3
   Note: metabolites observed in metabolomics data (PR #156)

22. phosphoserine phosphatase (L-serine) (r_0917), EC 3.1.3.3
   3-phospho-serine + H2O => L-serine + phosphate  (cytoplasm)
   Genes: SER2
   Evidence: PMID 1326413

23. cystathionine beta-synthase (r_0309), EC 4.2.1.22
   L-homocysteine + L-serine => H2O + L-cystathionine  (cytoplasm)
   Genes: CYS4
   Evidence: PMID 10766767

24. L-serine deaminase (r_0689), EC 4.3.1.17, 4.3.1.19
   L-serine => ammonium + pyruvate  (cytoplasm)
   Genes: CHA1
   Evidence: PMID 2194168

25. acid phosphatase / phosphotransferase (r_4344), EC 3.1.3.-
   H2O + O-phospho-L-threonine => L-threonine + phosphate  (cytoplasm)
   Note: added after the Biolog update (PR #149); rhea:30579;O-phospho-L-threonine_P Source

26. D-O-Phosphoserine phosphohydrolase (r_4407), EC 3.1.3.3
   H2O + O-phosphonatooxy-D-serine(2-) <=> phosphate + D-Serine  (cytoplasm)
   Note: added after the Biolog update (PR #149); rhea:24873;O-phosphonatooxy-D-serine(2-)_P Source

Genes: HOM3, HOM2, CYS4, GCV3, GCV1, LPD1, GCV2, SHM2, SHM1, KGD2, KGD1, HOM6, THR1, GLY1, ORA1, CHA1, SER3, SER33, SER2, SER1, THR4